AGORA2 Lachnospiraceae bacterium sp 5 1 63FAA: Terpenoid backbone biosynthesis
Organism: Lachnospiraceae bacterium sp 5 1 63FAA
13 reactions and 9 genes.
Reactions are grouped by the subsystem they have in other AGORA2 strains.

- Glyceraldehyde 3-phosphate + H+ + Pyruvate -> CO2 + 1-deoxy-D-xylulose 5-phosphate in the cytoplasm. 1-deoxy-D-xylulose 5-phosphate synthase (EC 4.1.3.37), encoded by 658089.3.1364.peg or 658089.3.2300.peg.
- 1-deoxy-D-xylulose 5-phosphate + H+ + NADPH <-> 2-C-methyl-D-erythritol 4-phosphate + NADP+ in the cytoplasm. 1-deoxy-D-xylulose reductoisomerase, reversible (EC 1.1.1.267), encoded by 658089.3.peg.2260.
- 2-C-methyl-D-erythritol 4-phosphate + CTP + H+ -> 4-(cytidine 5-diphospho)-2-C-methyl-D-erythritol + Diphosphate in the cytoplasm. 2-C-methyl-D-erythritol 4-phosphate cytidylyltransferase (EC 2.7.7.60), no gene assigned.
- 4-(cytidine 5-diphospho)-2-C-methyl-D-erythritol + ATP -> 2-phospho-4-(cytidine 5-diphospho)-2-C-methyl-D-erythritol + ADP + H+ in the cytoplasm. 4-(cytidine 5-diphospho)-2-C-methyl-D-erythritol kinase (EC 2.7.1.148), encoded by 658089.3.peg.2624.
- 2-phospho-4-(cytidine 5-diphospho)-2-C-methyl-D-erythritol -> 2-C-methyl-D-erythritol 2,4-cyclodiphosphate + CMP in the cytoplasm. 2-C-methyl-D-erythritol 2,4-cyclodiphosphate synthase (EC 4.6.1.12), encoded by 658089.3.peg.2354.
- 2-C-methyl-D-erythritol 2,4-cyclodiphosphate + NADH -> 1-hydroxy-2-methyl-2-(E)-butenyl 4-diphosphate + H2O + NAD+ in the cytoplasm. 2C-methyl-D-erythritol 2,4 cyclodiphosphate dehydratase (EC 1.17.7.1), encoded by 658089.3.peg.2258.
- 1-hydroxy-2-methyl-2-(E)-butenyl 4-diphosphate + H+ + NADH -> Dimethylallyl diphosphate + H2O + NAD+ in the cytoplasm. 1-hydroxy-2-methyl-2-(E)-butenyl 4-diphosphate reductase (dmpp) (EC 1.17.1.2), encoded by 658089.3.peg.857.
- 1-hydroxy-2-methyl-2-(E)-butenyl 4-diphosphate + H+ + NADPH <-> Dimethylallyl diphosphate + H2O + NADP+ in the cytoplasm. 4-hydroxy-3-methylbut-2-enyl diphosphate reductase (NADP), reversible (EC 1.17.1.2), encoded by 658089.3.peg.857.
- 1-hydroxy-2-methyl-2-(E)-butenyl 4-diphosphate + H+ + NADH -> H2O + Isopentenyl diphosphate + NAD+ in the cytoplasm. 1-hydroxy-2-methyl-2-(E)-butenyl 4-diphosphate reductase (ipdp) (EC 1.17.1.2), encoded by 658089.3.peg.857.
- 2-trans,6-trans,10-trans-geranylgeranyl diphosphate(3-) + Isopentenyl diphosphate -> all-trans-Pentaprenyl diphosphate + Diphosphate in the cytoplasm. geranylgeranyltranstransferase (EC 2.5.1.81), encoded by 658089.3.peg.1230 and 658089.3.peg.1231.
- Isopentenyl diphosphate + all-trans-Pentaprenyl diphosphate -> all-trans-Hexaprenyl diphosphate + Diphosphate in the cytoplasm. trans-pentaprenyltranstransferase (EC 2.5.1.90), encoded by 658089.3.peg.1230 and 658089.3.peg.1231.
- all-trans-Hexaprenyl diphosphate + Isopentenyl diphosphate -> all-trans-Heptaprenyl diphosphate + Diphosphate in the cytoplasm. trans-hexaprenyltranstransferase (EC 2.5.1.30), encoded by 658089.3.peg.1230 and 658089.3.peg.1231.
- 1-hydroxy-2-methyl-2-(E)-butenyl 4-diphosphate + H+ + NADPH -> H2O + Isopentenyl diphosphate + NADP+ in the cytoplasm. isopentenyl-diphosphateNAD(P)+ oxidoreductase (EC 1.17.1.2), encoded by 658089.3.peg.857.